Terpenoid backbone biosynthesis in an organism or community that the file does not name
Subsystem of bin25_SPAdes_re-assembly_contigs.fa_assembly.RAST.mdl (vicru93/Community-scale-metabolic-modelling-in-AD), a genome-scale metabolic model of an organism or community that the file does not name. It holds 11 reactions and 5 genes.
The model file names no subsystems; reactions are grouped by the subsystem or pathway that their identifiers have in BiGG, VMH, KEGG or MetaCyc, so a group may be only a fragment of its pathway.

1. ATP:4-(Cytidine 5'-diphospho)-2-C-methyl-D-erythritol 2-phosphotransferase, EC 2.7.1.148
   ATP + 4--cytidine5-diphospho-2-C-methyl-D-erythritol => ADP + H+ + 2-phospho-4--cytidine5-diphospho-2-C-methyl-D-erythritol  (cytosol)
   Genes: bin25_SPAdes_re-assembly_contigs.fa_assembly.RAST.CDS.1417_mRNA and bin25_SPAdes_re-assembly_contigs.fa_assembly.RAST.CDS.1417
   Rhea 18440, 18438; KEGG R05634; MetaNetX MNXR96558

2. (R)-Mevalonate:NADP+ oxidoreductase (CoA acylating), EC 1.1.1.34
   HMG-CoA + 2 NADPH + 2 H+ => Mevalonic acid + 2 NADP + CoA  (cytosol)
   Rhea 15992; KEGG R02082; MetaNetX MNXR107304, MNXR141048

3. ATP:(R)-mevalonate 5-phosphotransferase, EC 2.7.1.36
   ATP + Mevalonic acid => 5-phosphomevalonate + ADP + H+  (cytosol)
   Rhea 17068; KEGG R02245; MetaNetX MNXR141925, MNXR101495

4. ATP:(R)-5-phosphomevalonate phosphotransferase, EC 2.7.4.2
   ATP + H+ + 5-phosphomevalonate => ADP + 5-diphosphomevalonate  (cytosol)
   Rhea 16344; KEGG R03245; MetaNetX MNXR103043

5. ATP:(R)-5-diphosphomevalonate carboxy-lyase (adding ATP; isopentenyl-diphosphate-forming), EC 4.1.1.33
   5-diphosphomevalonate + ATP => ADP + Phosphate + CO2 + Isopentenyldiphosphate  (cytosol)
   Rhea 23733, 23735; KEGG R01121; MetaNetX MNXR97776

6. Dimethylallyl-diphosphate:isopentenyl-diphosphate, EC 2.5.1.1
   Isopentenyldiphosphate + DMAPP => PPi + H+ + Geranyldiphosphate  (cytosol)
   Genes: bin25_SPAdes_re-assembly_contigs.fa_assembly.RAST.CDS.1489
   Rhea 22411; KEGG R01658; MetaNetX MNXR97512

7. Geranyl-diphosphate:isopentenyl-diphosphate geranyltrans-transferase, EC 2.5.1.10
   Isopentenyldiphosphate + Geranyldiphosphate => PPi + H+ + Farnesyldiphosphate  (cytosol)
   Genes: bin25_SPAdes_re-assembly_contigs.fa_assembly.RAST.CDS.1489 and bin25_SPAdes_re-assembly_contigs.fa_assembly.RAST.CDS.93_mRNA and bin25_SPAdes_re-assembly_contigs.fa_assembly.RAST.CDS.93
   Rhea 19364; KEGG R02003; MetaNetX MNXR99634

8. (2E,6E)-farnesyl-diphosphate:isopentenyl-diphosphate farnesyltranstransferase (adding 5 isopentenyl units), EC 2.5.1.90
   5 Isopentenyldiphosphate + Farnesyldiphosphate => 5 PPi + 5 H+ + Farnesylfarnesylgeraniol  (cytosol)
   Genes: bin25_SPAdes_re-assembly_contigs.fa_assembly.RAST.CDS.1489
   Rhea 27799, 27801; KEGG R09248; MetaNetX MNXR102153

9. PPTT, EC 2.5.1.33, 2.5.1.-
   Isopentenyldiphosphate + pendp => PPi + H+ + all-trans-Hexaprenyl diphosphate  (cytosol)
   Genes: bin25_SPAdes_re-assembly_contigs.fa_assembly.RAST.CDS.1489
   Rhea 22635; KEGG R05613; MetaNetX MNXR103150

10. Isopentenyl-diphosphate delta3-delta2-isomerase, EC 5.3.3.2
   Isopentenyldiphosphate => DMAPP  (cytosol)
   Rhea 23287; KEGG R01123; MetaNetX MNXR100796

11. (2E,6E)-farnesyl-diphosphate:isopentenyl-diphosphate cistransferase (adding 8 isopentenyl units), EC 2.5.1.31
   7 Isopentenyldiphosphate + trans,trans,cis-Geranylgeranyl diphosphate => 7 PPi + 7 H+ + Bactoprenyl diphosphate  (cytosol)
   Rhea 27554; KEGG R06447; MetaNetX MNXR110252, MNXR134649

Genes: bin25_SPAdes_re-assembly_contigs.fa_assembly.RAST.CDS.1417_mRNA, bin25_SPAdes_re-assembly_contigs.fa_assembly.RAST.CDS.1417, bin25_SPAdes_re-assembly_contigs.fa_assembly.RAST.CDS.1489, bin25_SPAdes_re-assembly_contigs.fa_assembly.RAST.CDS.93_mRNA, bin25_SPAdes_re-assembly_contigs.fa_assembly.RAST.CDS.93